AGORA2 Pseudomonas aeruginosa 18A: Methane metabolism
Organism: Pseudomonas aeruginosa 18A
4 reactions and 4 genes.
Reactions are grouped by the subsystem they have in other AGORA2 strains.

reaction | equation | compartment | EC | gene rule | PMID
FALDGAT: alpha,beta-Dihydroxyethyl-TPP:formaldehyde glycolaldehydetransferase | alpha,beta-Dihydroxyethyl-ThDP + formaldehyde <=> glycerone + proton + Thiamine diphosphate | cytoplasm | - | WP_003102816.1 | -
X5PGAT: D-Xylulose-5-phosphate:formaldehyde glycolaldehydetransferase | formaldehyde + D-xylulose 5-phosphate(2-) <=> glycerone + Glyceraldehyde 3-phosphate | cytoplasm | - | WP_003102816.1 | -
FALDH2: formaldehyde dehydrogenase | hydroxymethylglutathione + Nicotinamide adenine dinucleotide <=> S-formylglutathionate(1-) + proton + Nicotinamide adenine dinucleotide - reduced | cytoplasm | 1.1.1, 1.1.1.284 | PA18A_RS31805 or WP_003124150.1 | -
SHMGTyOX: S-(hydroxymethyl)glutathione:NADP+ oxidoreductase | S-(hydroxymethyl)glutathione(1-) + Nicotinamide adenine dinucleotide phosphate <=> S-formylglutathionate(1-) + proton + Nicotinamide adenine dinucleotide phosphate - reduced | cytoplasm | 1.1.1.284 | WP_003088939.1 or PA18A_RS31805 or WP_003124150.1 | -

Genes: WP_003102816.1, PA18A_RS31805, WP_003124150.1, WP_003088939.1